porphyrin and chlorophyll metabolism,MetaCyc:3,8-divinyl-chlorophyllide a biosynthesis I (aerobic, light-dependent),MetaCyc:heme b biosynthesis I (aerobic) in an organism or community that the file does not name
Subsystem of ArabidopsisCoreModel (emilpaulitz/PCM), a genome-scale metabolic model of an organism or community that the file does not name. It holds 3 reactions and 16 genes.

1. uroporphyrinogen III decarboxylase d0 (UPPD_h), EC 4.1.1.37
   4 H+ + Uroporphyrinogen_III => 4 CO2 + Coproporphyrinogen_III  (chloroplast)
   Genes: NW_015944214.1_prot_XP_016487131.1_77899 or NW_015944214.1_prot_XP_016487133.1_77900 or LOC107765624 or LOC107768723 or LOC107800512 or LOC107807289 or LOC107813684 or LOC107829118 or NW_015888736.1_prot_XP_016443353.1_38521 or NW_015806664.1_prot_XP_016494459.1_8869 or NW_015852960.1_prot_XP_016512042.1_24723

2. coproporphyrinogen III oxidase d0 (CPPGO_h), EC 1.3.3.3
   2 H+ + O2 + Coproporphyrinogen_III => 2 H2O + 2 CO2 + Protoporphyrinogen_IX  (chloroplast)
   Genes: LOC107766888 or NW_015811179.1_prot_XP_016496611.1_10814 or NW_015887012.1_prot_XP_016441261.1_36640 or NW_015887012.1_prot_XP_016441262.1_36641

3. protoporphyrinogen-IX:oxygen oxidoreductase (R03222), EC 1.3.3.4
   3 O2 + Protoporphyrinogen_IX => 3 Hydrogen peroxide + Protoporphyrin  (chloroplast)
   Genes: LOC107780878